Path2Models BMID000000140727: Riboflavin metabolism
Organism: Aminobacterium colombiense (strain DSM 12261 / ALA-1)
10 reactions and 10 genes.
The model assigns no subsystems; reactions are grouped by the KEGG pathway of their KEGG reaction, so a group may be only a fragment of its pathway. Arrows are two-way because the pipeline did not curate directions.

- H(+) + ATP + flavin mononucleotide <=> diphosphate(3-) + FAD in the intracellular. ATP:FMN adenylyltransferase (EC 2.7.7.2), encoded by ribF or MetaCyc_GHQ0_1012_MONOMER. KEGG R00161.
- 3 H2O + GTP <=> 2 H(+) + diphosphate(3-) + formate + 2,5-diamino-4-hydroxy-6-(5-phosphonatoribosylamino)pyrimidine(3-) in the intracellular. GTP 7,8-8,9-dihydrolase (diphosphate-forming) (EC 3.5.4.25), encoded by AMICO_RS05110 or MetaCyc_GHQ0_1043_MONOMER. KEGG R00425.
- H(+) + H2O + 2,5-diamino-4-hydroxy-6-(5-phosphonatoribosylamino)pyrimidine(3-) <=> NH4(+) + 5-amino-6-(5-phospho-D-ribosylamino)uracil in the intracellular. 2,5-Diamino-6-hydroxy-4-(5-phosphoribosylamino)-pyrimidine 2-aminohydrolase (EC 3.5.4.26), encoded by ribD or MetaCyc_GHQ0_1045_MONOMER. KEGG R03459.
- H(+) + 5-amino-6-(5-phospho-D-ribosylamino)uracil + NADPH <=> 5-amino-6-(5-phospho-D-ribitylamino)uracil + NADP(+) in the intracellular. 5-amino-6-(5-phosphoribitylamino)uracil:NADP+ 1'-oxidoreductase (EC 1.1.1.193), encoded by ribD or MetaCyc_GHQ0_1045_MONOMER. KEGG R03458.
- 5-amino-6-(D-ribitylamino)uracil + phosphate <=> 5-amino-6-(5-phospho-D-ribitylamino)uracil + H2O in the intracellular. R07280 (EC 3.1.3.-), no gene assigned. KEGG R07280.
- H(+) + 1-deoxy-L-glycero-tetrulose 4-phosphate + formate <=> D-ribulose 5-phosphate(2-) in the intracellular. D-ribulose 5-phosphate formate-lyase (L-3,4-dihydroxybutan-2-one 4-phosphate-forming) (EC 4.1.99.12), encoded by AMICO_RS05110 or MetaCyc_GHQ0_1043_MONOMER. KEGG R07281.
- H(+) + flavin mononucleotide + ADP <=> riboflavin + ATP in the intracellular. ATP:riboflavin 5'-phosphotransferase (EC 2.7.1.26), encoded by ribF or MetaCyc_GHQ0_1012_MONOMER. KEGG R00549.
- H(+) + riboflavin + 5-amino-6-(D-ribitylamino)uracil <=> H(+) + 2 6,7-dimethyl-8-(1-D-ribityl)lumazine in the intracellular. 6,7-Dimethyl-8-(1-D-ribityl)lumazine:6,7-dimethyl-8-(1-D-ribityl)lumazine 2,3-butanediyltransferase (EC 2.5.1.9), encoded by AMICO_RS05115 or MetaCyc_GHQ0_1042_MONOMER or MetaCyc_GHQ0_1044_MONOMER. KEGG R00066.
- H(+) + 6,7-dimethyl-8-(1-D-ribityl)lumazine + 2 H2O + phosphate <=> H(+) + 1-deoxy-L-glycero-tetrulose 4-phosphate + 5-amino-6-(D-ribitylamino)uracil in the intracellular. 5-amino-6-(D-ribitylamino)uracil butanedionetransferase (EC 2.5.1.78, 2.5.1.9), encoded by ribH or MetaCyc_GHQ0_1042_MONOMER. KEGG R04457.
- H(+) + CDP + flavin mononucleotide <=> riboflavin + CTP(3-) in the intracellular. CTP:riboflavin 5'-phosphotransferase (EC 2.7.1.161), encoded by ribF. KEGG R08574.